Valine, leucine and isoleucine biosynthesis in Flexistipes sinusarabici DSM 4947
Subsystem of KBase model GCF_000218625.1, a genome-scale metabolic model of Flexistipes sinusarabici DSM 4947. It holds 9 reactions and 7 genes.
The model file names no subsystems; reactions are grouped by the subsystem or pathway that their identifiers have in BiGG, VMH, KEGG or MetaCyc, so a group may be only a fragment of its pathway.

- 2-Aceto-2-hydroxybutanoate <=> (R)-3-Hydroxy-3-methyl-2-oxopentanoate in the cytosol. (S)-2-Aceto-2-hydroxybutanoate:NADP+ oxidoreductase (isomerizing) (EC 1.1.1.86, 5.4.99.3), encoded by FLEXSI_RS03630. KEGG R05069.
- NADP + 2,3-Dihydroxy-3-methylvalerate <=> NADPH + H+ + (R)-3-Hydroxy-3-methyl-2-oxopentanoate in the cytosol. (R)-2,3-Dihydroxy-3-methylpentanoate:NADP+ oxidoreductase (isomerizing) (EC 1.1.1.86), encoded by FLEXSI_RS03630. KEGG R05068.
- Pyruvate + L-Valine <=> L-Alanine + 3-Methyl-2-oxobutanoate in the cytosol. L-Valine:pyruvate aminotransferase (EC 2.6.1.66), encoded by FLEXSI_RS05970. KEGG R01215.
- H2O + Acetyl-CoA + 3-Methyl-2-oxobutanoate => CoA + H+ + 2-Isopropylmalate in the cytosol. acetyl-CoA:3-methyl-2-oxobutanoate C-acetyltransferase (thioester-hydrolysing, carboxymethyl-forming) (EC 2.3.3.13, 4.1.3.12), encoded by FLEXSI_RS03595. KEGG R01213.
- 2-Isopropylmalate <=> H2O + 2-Isopropylmaleate in the cytosol. 2-Isopropylmalate hydro-lyase (EC 4.2.1.33), encoded by FLEXSI_RS11885 or FLEXSI_RS11880 or (FLEXSI_RS11885 and FLEXSI_RS11880). KEGG R03968.
- 3-Isopropylmalate <=> H2O + 2-Isopropylmaleate in the cytosol. 3-Isopropylmalate hydro-lyase (EC 4.2.1.33), encoded by FLEXSI_RS11885 or FLEXSI_RS11880 or (FLEXSI_RS11885 and FLEXSI_RS11880). KEGG R04001.
- NAD + 3-Isopropylmalate <=> NADH + H+ + 2-isopropyl-3-oxosuccinate in the cytosol. 3-Isopropylmalate:NAD+ oxidoreductase (EC 1.1.1.85), encoded by FLEXSI_RS03755. KEGG R04426.
- 2,3-Dihydroxy-3-methylvalerate => H2O + 3MOP in the cytosol. (R)-2,3-Dihydroxy-3-methylpentanoate hydro-lyase (EC 4.2.1.9), encoded by FLEXSI_RS03645. KEGG R05070.
- NADP + 2,3-Dihydroxy-isovalerate <=> NADPH + H+ + 2-Oxo-3-hydroxyisovalerate in the cytosol. (R)-2,3-Dihydroxy-3-methylbutanoate:NADP+ oxidoreductase (isomerizing) (EC 1.1.1.86), encoded by FLEXSI_RS03630. KEGG R04440.